Pathway: Teichoic acid biosynthesis - Bacillus sp. PM8313
KEGG pathway bapm00552
Organism: Bacillus sp. PM8313 (Prokaryotes > Bacteria > Bacilli > Caryophanales)
Projected from a reference pathway through KEGG orthologs, so not all of it need apply to this organism.
Only part of this genome's gene assignments is listed here.
Class: Metabolism > Glycan biosynthesis and metabolism

Teichoic acids (TAs) are a class of cell surface glycopolymers found in the cell wall of Gram-positive bacteria. They are anionic polymers consisting of glycerol phosphate (GroP) or ribitol phosphate (RboP) repeat units linked by phosphodiester bonds. There are two types of teichoic acids: wall teichoic acid (WTA), which is attached to peptidoglycan by a disaccharide linkage unit, and lipoteichoic acid (LTA), which is attached to the plasma membrane by the Glc-DAG anchor. The repat units of both WTA and LTA may further be modified by glycosyl residues and/or D-alanine esters, generating structural variations.

## Reactions
- D-Alanine + (DAG)1 (Glc)2 (GlcNAc)1 (Gro)2 (*)1 (P)2 => (Ala)1 (DAG)1 (Glc)2 (GlcNAc)1 (Gro)2 (*)1 (P)2. ATP + D-Alanine + G13185 <=> AMP + Diphosphate + G13186 (R12812, EC 6.1.1.13). Catalysed by D-alanine--poly(phosphoribitol) ligase subunit 1: dltA (K9N56_22030); membrane protein involved in D-alanine export: dltB (K9N56_22035); D-alanine--poly(phosphoribitol) ligase subunit 2: dltC (K9N56_22040).
- D-Alanine + (DAG)1 (Gal)2 (Glc)1 (Gro)2 (*)1 (P)2 => (Ala)1 (DAG)1 (Gal)2 (Glc)1 (Gro)2 (*)1 (P)2. ATP + D-Alanine + G13192 <=> AMP + Diphosphate + G13193 (R12904, EC 6.1.1.13). Catalysed by D-alanine--poly(phosphoribitol) ligase subunit 1: dltA; membrane protein involved in D-alanine export: dltB; D-alanine--poly(phosphoribitol) ligase subunit 2: dltC.
- D-Alanine + alpha-Glycosylated WTA => (Ala)1 (Glc)1 (GlcNAc)1 (Gro)2 (ManNAc)1 (*)1 (P)2 (PP-Und)1. ATP + D-Alanine + alpha-Glycosylated WTA <=> AMP + Diphosphate + G13180 (R12863, EC 6.1.1.13). Catalysed by D-alanine--poly(phosphoribitol) ligase subunit 1: dltA; membrane protein involved in D-alanine export: dltB; D-alanine--poly(phosphoribitol) ligase subunit 2: dltC.
- D-Alanine + beta-Glycosylated WTA => (Ala)1 (Glc)1 (GlcNAc)1 (Gro)1 (ManNAc)1 (Rib-ol)2 (*)1 (P)3 (PP-Und)1. ATP + D-Alanine + beta-Glycosylated WTA <=> AMP + Diphosphate + G13171 (R12867, EC 6.1.1.13). Catalysed by D-alanine--poly(phosphoribitol) ligase subunit 1: dltA; membrane protein involved in D-alanine export: dltB; D-alanine--poly(phosphoribitol) ligase subunit 2: dltC.
- D-Alanine + alpha-O-GlcNAcylated WTA => (Ala)1 (GlcNAc)2 (Gro)2 (ManNAc)1 (Rib-ol)1 (*)1 (P)3 (PP-Und)1. ATP + D-Alanine + alpha-O-GlcNAcylated WTA <=> AMP + Diphosphate + G13175 (R12871, EC 6.1.1.13). Catalysed by D-alanine--poly(phosphoribitol) ligase subunit 1: dltA; membrane protein involved in D-alanine export: dltB; D-alanine--poly(phosphoribitol) ligase subunit 2: dltC.
- D-Alanine + beta-O-GlcNAcylated WTA => (Ala)1 (GlcNAc)2 (Gro)2 (ManNAc)1 (Rib-ol)1 (*)1 (P)3 (PP-Und)1. ATP + D-Alanine + beta-O-GlcNAcylated WTA <=> AMP + Diphosphate + G13177 (R12873, EC 6.1.1.13). Catalysed by D-alanine--poly(phosphoribitol) ligase subunit 1: dltA; membrane protein involved in D-alanine export: dltB; D-alanine--poly(phosphoribitol) ligase subunit 2: dltC.
- D-Alanine + (GlcNAc)2 (Gro)2 (ManNAc)1 (Rib-ol)1 (*)1 (P)3 (PP-Und)1 => (Ala)1 (GlcNAc)2 (Gro)2 (ManNAc)1 (Rib-ol)1 (*)1 (P)3 (PP-Und)1. ATP + D-Alanine + G13178 <=> AMP + Diphosphate + G13179 (R12875, EC 6.1.1.13). Catalysed by D-alanine--poly(phosphoribitol) ligase subunit 1: dltA; membrane protein involved in D-alanine export: dltB; D-alanine--poly(phosphoribitol) ligase subunit 2: dltC.
